Organism: Rattus norvegicus
Category: Metabolic
Propagated by homology from PW020653

## Description
A triglyceride (TG, triacylglycerol, TAG, or triacylglyceride) is an ester derived from glycerol and three fatty acids. Triglycerides are the main constituents of body fat in humans and other animals, as well as vegetable fat. They are also present in the blood to enable the bidirectional transference of adipose fat and blood glucose from the liver, and are a major component of human skin oils (Wikipedia). De novo biosynthesis of triglycerides is also known as the phosphatidic acid pathway, and it is mainly associated with the liver and adipose tissue. All membrane-localized enzymes are coloured dark green in the image. First, dihydroxyacetone phosphate (or glycerone phosphate) from glycolysis is used by the cytosolic enzyme glycerol-3-phosphate dehydrogenase [NAD(+)] to synthesize sn-glycerol 3-phosphate. Second, the mitochondrial outer membrane enzyme glycerol-3-phosphate acyltransferase esterifies an acyl-group to the sn-1 position of sn-glycerol 3-phosphate to form 1-acyl-sn-glycerol 3-phosphate (lysophosphatidic acid or LPA). The next three steps are localized to the endoplasmic reticulum membrane. The enzyme 1-acyl-sn-glycerol-3-phosphate acyltransferase converts LPA into phosphatidic acid (1,2-diacyl-sn-glycerol 3-phosphate) by esterifying an acyl-group to the sn-2 position of the glycerol backbone. Next, magnesium-dependent phosphatidate phosphatase catalyzes the conversion of phosphatidic acid into diacylglycerol. Last, the enzyme diacylglycerol O-acyltransferase synthesizes triacylglycerol from diacylglycerol and a fatty acyl-CoA.

## Proteins
Glycerol-3-phosphate dehydrogenase [NAD(+)] (Gpd1l, D3ZAP9); Glycerol-3-phosphate acyltransferase 2, mitochondrial (Gpat2, D3ZI76); 1-acylglycerol-3-phosphate O-acyltransferase 1; Lipin 2; Diacylglycerol O-acyltransferase 1 (Dgat1, Q9ERM3)

## Metabolites
Adrenoyl-CoA; Coenzyme A; DG(22:0/22:1(13Z)/0:0); Dihydroxyacetone phosphate; Docosanoyl-CoA; Erucoyl-CoA; Glycerol 3-phosphate; Hydrogen Ion; LPA(22:0/0:0); NAD; NADH; PA(22:0/22:1(13Z)); Phosphate; TG(22:0/22:1(13Z)/22:4(7Z,10Z,13Z,16Z)); Water

## Steps
1. NADH + Dihydroxyacetone phosphate + Hydrogen Ion => NAD + Glycerol 3-phosphate; catalyst: Glycerol-3-phosphate dehydrogenase [NAD(+)], cytoplasmic (Gpd1l)
2. Docosanoyl-CoA + Glycerol 3-phosphate => Coenzyme A + LPA(22:0/0:0); catalyst: Glycerol-3-phosphate acyltransferase 2, mitochondrial (Gpat2)
3. Transport: LPA(22:0/0:0) [Mitochondrial Outer Membrane] => LPA(22:0/0:0) [Endoplasmic Reticulum Membrane]
4. LPA(22:0/0:0) + Erucoyl-CoA => Coenzyme A + PA(22:0/22:1(13Z)); catalyst: 1-acylglycerol-3-phosphate O-acyltransferase 1
5. Water + PA(22:0/22:1(13Z)) => DG(22:0/22:1(13Z)/0:0) + Phosphate; catalyst: Lipin 2
6. DG(22:0/22:1(13Z)/0:0) + Adrenoyl-CoA => Coenzyme A + TG(22:0/22:1(13Z)/22:4(7Z,10Z,13Z,16Z)); catalyst: Diacylglycerol O-acyltransferase (Dgat1)

## Linked pathways
Glycolysis via Dihydroxyacetone phosphate

Pathway: De Novo Triacylglycerol Biosynthesis TG(22:0/22:1(13Z)/22:4(7Z,10Z,13Z,16Z)) (SMP0092271, PW093292)